GCA_900475675.1 (dienerlab/2026_strain_course): 2,4,6-trichlorophenol degradation
Organism: an organism or community that the file does not name
3 reactions and 2 genes.

1. 3-oxoadipate:NAD+ oxidoreductase, EC 1.3.1.32
   H+ + NADH + Maleylacetate => NAD + 3-Oxoadipate  (cytosol)
   Genes: LS483403_1_545 or LS483403_1_648

2. 3-oxoadipate:NADP+ oxidoreductase, EC 1.3.1.32
   H+ + NADPH + Maleylacetate => NADP + 3-Oxoadipate  (cytosol)
   Genes: LS483403_1_545 or LS483403_1_648

3. maleylacetate reductase, EC 1.3.1.32
   H+ + NADH + 5-Methylmaleylacetate => NAD + 2-Methyl-3-oxoadipate  (cytosol)
   Genes: LS483403_1_545 or LS483403_1_648